One subsystem of Path2Models BMID000000142221, a genome-scale metabolic model of Corynebacterium pseudotuberculosis (strain 1002): 1 reaction and 1 gene.
The model assigns no subsystems; reactions are grouped by the KEGG pathway of their KEGG reaction, so a group may be only a fragment of its pathway. Arrows are two-way because the pipeline did not curate directions.

1. R05146, EC 2.3.1.-
   (KDO)2-(lauroyl)-lipid IVA + holo-[acyl-carrier protein] ⇌ a dodecanoyl-[acp] + (KDO)2-lipid IVA  (intracellular)
   Genes: Cp1002_1183
   KEGG R05146

Subsystem: Lipopolysaccharide biosynthesis